One subsystem of Listeria_monocytogenes_Finland_1988 (opencobra/cobratoolbox), a genome-scale metabolic model of Listeria monocytogenes: 3 reactions and 5 genes.

1. dimethylallyltranstransferase, EC 2.5.1.1
   Dimethylallyl diphosphate + Isopentenyl diphosphate -> Diphosphate + Geranyl diphosphate  (cytosol)
   Genes: 393127.9.peg.1369

2. geranyltranstransferase, EC 2.5.1.10
   Isopentenyl diphosphate + Geranyl diphosphate -> Diphosphate + Farnesyl diphosphate  (cytosol)
   Genes: 393127.9.peg.1369

3. farnesyltranstransferase, EC 2.5.1.29
   Isopentenyl diphosphate + Farnesyl diphosphate -> Diphosphate + 2-trans,6-trans,10-trans-geranylgeranyl diphosphate(3-)  (cytosol)
   Genes: (393127.9.peg.2611 or 393127.9.peg.1949) or (393127.9.peg.2612 or 393127.9.peg.1947)

Subsystem: Cholesterol metabolism